crotonyl-CoA/ethylmalonyl-CoA/hydroxybutyryl-CoA cycle (engineered) in an organism or community that the file does not name
Subsystem of gapseq_com (YunliEricHsieh/IMIC), a genome-scale metabolic model of an organism or community that the file does not name. It holds 6 reactions and 9 genes.
The model file names no subsystems; reactions are grouped by the subsystem or pathway that their identifiers have in BiGG, VMH, KEGG or MetaCyc, so a group may be only a fragment of its pathway.

1. acetyl-CoA:glyoxylate C-acetyltransferase (thioester-hydrolysing, carboxymethyl-forming)
   Acetyl-CoA-c0 + Glyoxalate-c0 + H2O-c0 → H+-c0 + L-Malate-c0 + CoA-c0  (c 8)
   Genes: HLX50_07765 and HLX50_12370

2. acyl-CoA oxidase
   H+-c0 + strcoa-c0 + O2-c0 → (2E)-Octadecenoyl-CoA-c0 + H2O2-c0  (c 8)
   Genes: HLX50_03260 or HLX50_14990 or HLX50_20295 or HLX50_22670

3. acyl-CoA oxidase
   Palmitoyl-CoA-c0 + O2-c0 → (2E)-Hexadecenoyl-CoA-c0 + H2O2-c0  (c 8)
   Genes: HLX50_03260 or HLX50_14990 or HLX50_20295 or HLX50_22670

4. acyl-CoA oxidase
   Myristoyl-CoA-c0 + O2-c0 → (2E)-Tetradecenoyl-CoA-c0 + H2O2-c0  (c 8)
   Genes: HLX50_03260 or HLX50_14990 or HLX50_20295 or HLX50_22670

5. acyl-CoA oxidase
   Lauroyl-CoA-c0 + O2-c0 → (2E)-Dodecenoyl-CoA-c0 + H2O2-c0  (c 8)
   Genes: HLX50_22775 and HLX50_22770

6. acyl-CoA oxidase
   Decanoyl-CoA-c0 + O2-c0 → (2E)-Decenoyl-CoA-c0 + H2O2-c0  (c 8)
   Genes: HLX50_23000

Genes: HLX50_07765, HLX50_12370, HLX50_03260, HLX50_14990, HLX50_20295, HLX50_22670, HLX50_22775, HLX50_22770, HLX50_23000